A KEGG organism pathway
Organism: Bifidobacterium animalis subsp. lactis BLC1 (Prokaryotes > Bacteria > Actinomycetota > Bifidobacterium)
Genes are placed on KEGG's reference pathway by orthology. The organism may not use every step.

[Reaction sequence 1]
(1) L-Aspartate => 4-Phospho-L-aspartate. ATP + L-Aspartate <=> ADP + 4-Phospho-L-aspartate (R00480, EC 2.7.2.4). Catalysed by aspartate kinase: BLC1_0204.
(2) 4-Phospho-L-aspartate => L-Aspartate 4-semialdehyde. L-Aspartate 4-semialdehyde + Orthophosphate + NADP+ <=> 4-Phospho-L-aspartate + NADPH + H+ (R02291, EC 1.2.1.11). Catalysed by aspartate-semialdehyde dehydrogenase: BLC1_0206.
(3) L-Aspartate 4-semialdehyde => (2S,4S)-4-Hydroxy-2,3,4,5-tetrahydrodipicolinate. L-Aspartate 4-semialdehyde + Pyruvate <=> (2S,4S)-4-Hydroxy-2,3,4,5-tetrahydrodipicolinate + H2O (R10147, EC 4.3.3.7). Catalysed by 4-hydroxy-tetrahydrodipicolinate synthase: BLC1_1286.
(4) (2S,4S)-4-Hydroxy-2,3,4,5-tetrahydrodipicolinate => 2,3,4,5-Tetrahydrodipicolinate. 2,3,4,5-Tetrahydrodipicolinate + NAD+ + H2O <=> (2S,4S)-4-Hydroxy-2,3,4,5-tetrahydrodipicolinate + NADH + H+ (R04198, EC 1.17.1.8). Catalysed by 4-hydroxy-tetrahydrodipicolinate reductase: BLC1_1287. Alternatively: 2,3,4,5-Tetrahydrodipicolinate + NADP+ + H2O <=> (2S,4S)-4-Hydroxy-2,3,4,5-tetrahydrodipicolinate + NADPH + H+ (R04199, EC 1.17.1.8). Catalysed by 4-hydroxy-tetrahydrodipicolinate reductase: BLC1_1287.
(5) 2,3,4,5-Tetrahydrodipicolinate => N-Succinyl-2-L-amino-6-oxoheptanedioate. Succinyl-CoA + 2,3,4,5-Tetrahydrodipicolinate + H2O <=> CoA + N-Succinyl-2-L-amino-6-oxoheptanedioate (R04365, EC 2.3.1.117). Catalysed by 2,3,4,5-tetrahydropyridine-2,6-dicarboxylate N-succinyltransferase: BLC1_0516.
(6) N-Succinyl-2-L-amino-6-oxoheptanedioate <=> N-Succinyl-LL-2,6-diaminoheptanedioate. N-Succinyl-LL-2,6-diaminoheptanedioate + 2-Oxoglutarate <=> N-Succinyl-2-L-amino-6-oxoheptanedioate + L-Glutamate (R04475, EC 2.6.1.17). Catalysed by acetylornithine/N-succinyldiaminopimelate aminotransferase: BLC1_0692.
(7) N-Succinyl-LL-2,6-diaminoheptanedioate => LL-2,6-Diaminoheptanedioate. N-Succinyl-LL-2,6-diaminoheptanedioate + H2O <=> Succinate + LL-2,6-Diaminoheptanedioate (R02734, EC 3.5.1.18). Catalysed by succinyl-diaminopimelate desuccinylase: BLC1_0288.
(8) LL-2,6-Diaminoheptanedioate <=> meso-2,6-Diaminoheptanedioate (R02735, EC 5.1.1.7). Catalysed by diaminopimelate epimerase: BLC1_1223.
(9) meso-2,6-Diaminoheptanedioate => L-Lysine. meso-2,6-Diaminoheptanedioate <=> L-Lysine + CO2 (R00451, EC 4.1.1.20). Catalysed by diaminopimelate decarboxylase: BLC1_1373.

[Further reactions]
* UDP-N-acetylmuramoyl-L-alanyl-gamma-D-glutamyl-meso-2,6-diaminopimelate => UDP-N-acetylmuramoyl-L-alanyl-D-glutamyl-6-carboxy-L-lysyl-D-alanyl-D-alanine. ATP + UDP-N-acetylmuramoyl-L-alanyl-gamma-D-glutamyl-meso-2,6-diaminopimelate + D-Alanyl-D-alanine <=> ADP + Orthophosphate + UDP-N-acetylmuramoyl-L-alanyl-D-glutamyl-6-carboxy-L-lysyl-D-alanyl-D-alanine (R04617, EC 6.3.2.10). Catalysed by UDP-N-acetylmuramoyl-tripeptide--D-alanyl-D-alanine ligase: BLC1_1164.
* L-Homoserine <=> L-Aspartate 4-semialdehyde. L-Homoserine + NAD+ <=> L-Aspartate 4-semialdehyde + NADH + H+ (R01773, EC 1.1.1.3). Catalysed by homoserine dehydrogenase: BLC1_1372.
* L-Homoserine <=> L-Aspartate 4-semialdehyde. L-Homoserine + NADP+ <=> L-Aspartate 4-semialdehyde + NADPH + H+ (R01775, EC 1.1.1.3). Catalysed by homoserine dehydrogenase: BLC1_1372.

This pathway is Lysine biosynthesis - Bifidobacterium animalis subsp. lactis BLC1.
KEGG pathway bbc00300
Class: Metabolism > Amino acid metabolism

[Modules complete in this genome]
* Lysine biosynthesis, succinyl-DAP pathway, aspartate => lysine (M00016)
